# Sulfur relay system - Variovorax sp. EBFNA2
KEGG pathway vae04122
Organism: Variovorax sp. EBFNA2 (Prokaryotes > Bacteria > Betaproteobacteria > Variovorax)
The steps and any description are KEGG's general ones. This genome's genes are matched to them by orthology.
Only part of this genome's gene assignments is listed here.
Class: Genetic Information Processing > Folding, sorting and degradation

Genes:
  mnmA (RZE79_02165): tRNA-uridine 2-sulfurtransferase [K00566; EC 2.8.1.13]
  thiS (RZE79_16910): sulfur carrier protein [K03154]
  RZE79_10905: molybdenum cofactor biosynthesis protein MoaE [K03635; EC 2.8.1.12]
  moaC (RZE79_29835): cyclic pyranopterin monophosphate synthase [K03637; EC 4.6.1.17]
  moaA (RZE79_17290): GTP 3',8-cyclase [K03639; EC 4.1.99.22]
  moaA (RZE79_33440): GTP 3',8-cyclase [K03639; EC 4.1.99.22]
  mog (RZE79_20865): molybdopterin adenylyltransferase [K03831; EC 2.7.7.75]
  moeB (RZE79_06770): molybdopterin-synthase adenylyltransferase [K21029; EC 2.7.7.80]
